Valine, leucine and isoleucine degradation in Halanaerobium hydrogeniformans
Subsystem of KBase model GCF_000166415.1, a genome-scale metabolic model of Halanaerobium hydrogeniformans. It holds 5 reactions and 3 genes.
The model file names no subsystems; reactions are grouped by the subsystem or pathway that their identifiers have in BiGG, VMH, KEGG or MetaCyc, so a group may be only a fragment of its pathway.

1. L-Isoleucine:2-oxoglutarate aminotransferase (rxn01575_c0), EC 2.6.1.42
   2-Oxoglutarate + L-Isoleucine <-> L-Glutamate + 3MOP  (cytosol)
   Genes: HALSA_RS07215 and HALSA_RS01360

2. L-Valine:2-oxoglutarate aminotransferase (rxn00903_c0), EC 2.6.1.42, 2.6.1.6
   2-Oxoglutarate + L-Valine <-> L-Glutamate + 3-Methyl-2-oxobutanoate  (cytosol)
   Genes: HALSA_RS07215 and HALSA_RS01360

3. L-Leucine:2-oxoglutarate aminotransferase (rxn00806_c0), EC 2.6.1.42, 2.6.1.6, 2.6.1.67
   2-Oxoglutarate + L-Leucine <-> L-Glutamate + 4MOP  (cytosol)
   Genes: HALSA_RS07215 and HALSA_RS01360

4. (S)-3-Hydroxyisobutyryl-CoA hydro-lyase (rxn02949_c0), EC 4.2.1.17
   H2O + Methacrylyl-CoA <-> (S)-3-Hydroxyisobutyryl-CoA  (cytosol)
   Genes: HALSA_RS01955

5. (2S,3S)-3-Hydroxy-2-methylbutanoyl-CoA hydro-liase (rxn02934_c0), EC 4.2.1.17
   2-methyl-3-hydroxy-butyryl-CoA <-> H2O + Tiglyl-CoA  (cytosol)
   Genes: HALSA_RS01955